KBase model GCF_000008925.1: Reactions with no subsystem (part 2 of 2)
Organism: Ligilactobacillus salivarius UCC118
220 reactions and 163 genes.

104. 10-methyl-3-oxo-dodecanoyl-ACP:NADP+ oxidoreductase, EC 1.1.1.0
   NADPH + H+ + 10-methyl-3-oxo-dodecanoyl-ACP ⇌ NADP + 10-methyl-3-hydroxy-dodecanoyl-ACP  (cytosol)
   Genes: LSL_0046 and LSL_1133 and LSL_0454

105. 10-methyl-3-hydroxy-dodecanoyl-ACP hydro-lyase, EC 4.2.1.0
   10-methyl-3-hydroxy-dodecanoyl-ACP → H2O + 10-methyl-trans-dodec-2-enoyl-ACP  (cytosol)

106. 10-methyl-trans-dodec-2-enoyl-ACP:NAD+ oxidoreductase (A-specific), EC 1.3.1.0
   NADH + H+ + 10-methyl-trans-dodec-2-enoyl-ACP → NAD + 10-methyl-dodecanoyl-ACP  (cytosol)
   Genes: LSL_0461

107. 10-methyl-dodecanoyl-ACP:malonyl-[acyl-carrier-protein] C-acyltransferase (decarboxylating), EC 2.3.1.0
   Malonyl-acyl-carrierprotein- + 10-methyl-dodecanoyl-ACP → CO2 + ACP + 12-methyl-3-oxo-tetra-decanoyl-ACP  (cytosol)
   Genes: LSL_1257 and LSL_0451 and LSL_0455

108. 12-methyl-3-oxo-tetra-decanoyl-ACP:NADP+ oxidoreductase, EC 1.1.1.0
   NADPH + H+ + 12-methyl-3-oxo-tetra-decanoyl-ACP ⇌ NADP + 12-methyl-3-hydroxy-tetra-decanoyl-ACP  (cytosol)
   Genes: LSL_0046 and LSL_1133 and LSL_0454

109. 12-methyl-3-hydroxy-tetra-decanoyl-ACP hydro-lyase, EC 4.2.1.0
   12-methyl-3-hydroxy-tetra-decanoyl-ACP → H2O + 12-methyl-trans-tetra-dec-2-enoyl-ACP  (cytosol)

110. 12-methyl-trans-tetra-dec-2-enoyl-ACP:NAD+ oxidoreductase (A-specific), EC 1.3.1.0
   NADH + H+ + 12-methyl-trans-tetra-dec-2-enoyl-ACP → NAD + 12-methyl-tetra-decanoyl-ACP  (cytosol)
   Genes: LSL_0461

111. 12-methyl-tetra-decanoyl-ACP:malonyl-[acyl-carrier-protein] C-acyltransferase (decarboxylating), EC 2.3.1.0
   Malonyl-acyl-carrierprotein- + 12-methyl-tetra-decanoyl-ACP → CO2 + ACP + 14-methyl-3-oxo-hexa-decanoyl-ACP  (cytosol)
   Genes: LSL_1257 and LSL_0451 and LSL_0455

112. 14-methyl-3-oxo-hexa-decanoyl-ACP:NADP+ oxidoreductase, EC 1.1.1.0
   NADPH + H+ + 14-methyl-3-oxo-hexa-decanoyl-ACP ⇌ NADP + 14-methyl-3-hydroxy-hexa-decanoyl-ACP  (cytosol)
   Genes: LSL_0046 and LSL_1133 and LSL_0454

113. 14-methyl-3-hydroxy-hexa-decanoyl-ACP hydro-lyase, EC 4.2.1.0
   14-methyl-3-hydroxy-hexa-decanoyl-ACP → H2O + 14-methyl-trans-hexa-dec-2-enoyl-ACP  (cytosol)

114. 14-methyl-trans-hexa-dec-2-enoyl-ACP:NAD+ oxidoreductase (A-specific), EC 1.3.1.0
   NADH + H+ + 14-methyl-trans-hexa-dec-2-enoyl-ACP → NAD + 14-methyl-hexa-decanoyl-ACP  (cytosol)
   Genes: LSL_0461

115. DNA replication
   → DNA replication  (cytosol)
   Genes: LSL_0001 and LSL_0567 and LSL_1228 and LSL_0872 and LSL_1223 and LSL_0002 and LSL_0626 and LSL_0871 and LSL_0865 and LSL_0006 and LSL_0613b and LSL_0759 and LSL_0493 and LSL_0885 and LSL_1348 and LSL_0940 and LSL_0681 and LSL_0005 and LSL_1774 and LSL_0910 and LSL_1349 and LSL_0720 and LSL_0939 and LSL_0008

116. aminopeptidase, EC 3.4.13.18
   H2O + gly-asp-L ⇌ Glycine + L-Aspartate  (cytosol)
   Genes: LSL_1269 or LSL_1084

117. Gly-Phe aminopeptidase, EC 3.4.11.2
   H2O + Gly-Phe ⇌ Glycine + L-Phenylalanine  (cytosol)
   Genes: LSL_1269 or LSL_1084

118. aminopeptidase, EC 3.4.13.18
   H2O + L-alanylglycine ⇌ Glycine + L-Alanine  (cytosol)
   Genes: LSL_1269 or LSL_1084

119. Gly-Try aminopeptidase, EC 3.4.11.2
   H2O + Gly-Tyr ⇌ Glycine + L-Tyrosine  (cytosol)
   Genes: LSL_1269 or LSL_1084

120. aminopeptidase, EC 3.4.13.18
   H2O + Gly-Gln ⇌ Glycine + L-Glutamine  (cytosol)
   Genes: LSL_1269 or LSL_1084

121. Gly-Cys aminopeptidase, EC 3.4.11.2
   H2O + Gly-Cys ⇌ Glycine + L-Cysteine  (cytosol)
   Genes: LSL_1269 or LSL_1084

122. methionyl aminopeptidase
   H2O + gly-glu-L ⇌ L-Glutamate + Glycine  (cytosol)
   Genes: LSL_1269 or LSL_1084

123. 10-Formyltetrahydrofolate:L-glutamate ligase (ADP-forming), EC 6.3.2.12, 6.3.2.17
   ATP + L-Glutamate + 10-Formyltetrahydrofolate → ADP + Phosphate + H+ + 10-Formyl-THF-L-glutamate  (cytosol)
   Genes: LSL_1071

124. methionyl aminopeptidase
   H2O + ala-L-glu-L ⇌ L-Glutamate + L-Alanine  (cytosol)
   Genes: LSL_1269 or LSL_1084

125. 4-Hydroxy-L-glutamate:2-oxoglutarate aminotransferase, EC 2.6.1.23
   2-Oxoglutarate + 4-Hydroxy-L-glutamate ⇌ L-Glutamate + 4-Hydroxy-2-oxoglutarate  (cytosol)
   Genes: LSL_1499 and LSL_0232 and LSL_0688

126. methionyl aminopeptidase
   H2O + ala-L-Thr-L ⇌ L-Alanine + L-Threonine  (cytosol)
   Genes: LSL_1269 or LSL_1084

127. aminopeptidase, EC 3.4.13.18
   H2O + Ala-Gln ⇌ L-Alanine + L-Glutamine  (cytosol)
   Genes: LSL_1269 or LSL_1084

128. aminopeptidase, EC 3.4.13.18
   H2O + ala-L-asp-L ⇌ L-Alanine + L-Aspartate  (cytosol)
   Genes: LSL_1269 or LSL_1084

129. aminopeptidase, EC 3.4.13.18
   H2O + Ala-His ⇌ L-Alanine + L-Histidine  (cytosol)
   Genes: LSL_1269 or LSL_1084

130. methionyl aminopeptidase
   H2O + H+ + met-L-ala-L ⇌ L-Alanine + L-Methionine  (cytosol)
   Genes: LSL_1269 or LSL_1084

131. aminopeptidase, EC 3.4.13.18
   H2O + Gly-Met ⇌ Glycine + L-Methionine  (cytosol)
   Genes: LSL_1269 or LSL_1084

132. Gly-Leu aminopeptidase, EC 3.4.11.2
   H2O + Gly-Leu ⇌ Glycine + L-Leucine  (cytosol)
   Genes: LSL_1269 or LSL_1084

133. methionyl aminopeptidase
   H2O + gly-asn-L ⇌ Glycine + L-Asparagine  (cytosol)
   Genes: LSL_1269 or LSL_1084

134. para-aminobenzoate synthetase component II
   L-Glutamine + Chorismate → Pyruvate + L-Glutamate + H+ + ABEE  (cytosol)

135. 2-Acetolactate pyruvate-lyase (carboxylating), EC 2.2.1.6
   TPP + ALCTT ⇌ Pyruvate + 2-Hydroxyethyl-ThPP  (cytosol)
   Genes: LSL_0186

136. (S)-2-Aceto-2-hydroxybutanoate pyruvate-lyase (carboxylating), EC 2.2.1.6
   2-Oxobutyrate + 2-Hydroxyethyl-ThPP → TPP + 2-Aceto-2-hydroxybutanoate  (cytosol)

137. myristoyl-lipoteichoic acid synthesis (n=24), unlinked, D-alanine substituted
   24 ATP + 24 D-Alanine + Myristoyllipoteichoic acid (n=24), linked, unsubstituted → 24 PPi + 24 AMP + 50 H+ + Myristoyllipoteichoic acid (n=24), linked, D-alanine substituted  (cytosol)
   Genes: LSL_0889

138. 2-Acetolactate carboxy-lyase, EC 4.1.1.5
   H+ + ALCTT → CO2 + ACTN  (cytosol)
   Genes: LSL_0187

139. NAD kinase (dTTP), EC 2.7.1.23
   NAD + TTP ⇌ NADP + H+ + dTDP  (cytosol)
   Genes: LSL_1304

140. palmitoyl-lipoteichoic acid synthesis (n=24), linked, N-acetylglucosamine substituted, EC 2.7.8.-
   24 UDP-N-acetylglucosamine + Palmitoyllipoteichoic acid (n=24), linked, unsubstituted ⇌ 24 UDP + Palmitoyllipoteichoic acid (n=24), linked, N-acetyl-D-glucosamine  (cytosol)
   Genes: LSL_1208

141. methionyl aminopeptidase
   H2O + gly-pro-L → Glycine + L-Proline  (cytosol)
   Genes: LSL_1269 or LSL_1084

142. anteisopentadecanoyl-lipoteichoic acid synthesis (n=24), linked, N-acetylglucosamine substituted, EC 2.7.8.-
   24 UDP-N-acetylglucosamine + Anteisopentadecanoyllipoteichoic acid (n=24), linked, unsubstituted ⇌ 24 UDP + Anteisopentadecanoyllipoteichoic acid (n=24), linked, N-acetyl-D-glucosamine  (cytosol)
   Genes: LSL_1208

143. NCAIR synthetase and NCAIR mutase
   ATP + H2CO3 + AIR → ADP + Phosphate + H+ + 5'-Phosphoribosyl-4-carboxy-5-aminoimidazole  (cytosol)
   Genes: LSL_1350 and LSL_0515 and LSL_0516

144. isopentadecanoyl-lipoteichoic acid synthesis (n=24), unlinked, D-alanine substituted
   24 ATP + 24 D-Alanine + Isopentadecanoyllipoteichoic acid (n=24), linked, unsubstituted → 24 PPi + 24 AMP + 48 H+ + Isopentadecanoyllipoteichoic acid (n=24), linked, D-alanine substituted  (cytosol)
   Genes: LSL_0889

145. 14-methyl-trans-pentadec-2-enoyl-ACP:NAD+ oxidoreductase (A-specific), EC 1.3.1.0
   NADH + H+ + 14-methyl-trans-pentadec-2-enoyl-ACP → NAD + 14-methyl-pentadecanoyl-ACP  (cytosol)
   Genes: LSL_0461

146. Acetyl-CoA:carbon-dioxide ligase (ADP-forming), EC 6.4.1.2
   Acetyl-CoA + Carboxybiotin-carboxyl-carrier protein → Malonyl-CoA + Holo-[carboxylase]  (cytosol)
   Genes: LSL_0460 and LSL_0459

147. 10-methyl-trans-undec-2-enoyl-ACP:NAD+ oxidoreductase (A-specific), EC 1.3.1.0
   NADH + H+ + 10-methyl-trans-undec-2-enoyl-ACP → NAD + 10-methyl-undecanoyl-ACP  (cytosol)
   Genes: LSL_0461

148. 10-methyl-undecanoyl-ACP:malonyl-[acyl-carrier-protein] C-acyltransferase (decarboxylating), EC 2.3.1.0
   Malonyl-acyl-carrierprotein- + 10-methyl-undecanoyl-ACP → CO2 + ACP + 12-methyl-3-oxo-tridecanoyl-ACP  (cytosol)
   Genes: LSL_1257 and LSL_0451 and LSL_0455

149. 12-methyl-3-oxo-tridecanoyl-ACP:NADP+ oxidoreductase, EC 1.1.1.0
   NADPH + H+ + 12-methyl-3-oxo-tridecanoyl-ACP ⇌ NADP + 12-methyl-3-hydroxy-tridecanoyl-ACP  (cytosol)
   Genes: LSL_0046 and LSL_1133 and LSL_0454

150. 6-methyl-trans-hept-2-enoyl-ACP:NAD+ oxidoreductase (A-specific), EC 1.3.1.0
   NADH + H+ + 6-methyl-trans-hept-2-enoyl-ACP → NAD + 6-methyl-heptanoyl-ACP  (cytosol)
   Genes: LSL_0461

151. 6-methyl-heptanoyl-ACP:malonyl-[acyl-carrier-protein] C-acyltransferase (decarboxylating), EC 2.3.1.0
   Malonyl-acyl-carrierprotein- + 6-methyl-heptanoyl-ACP → CO2 + ACP + 8-methyl-3-oxo-nonanoyl-ACP  (cytosol)
   Genes: LSL_1257 and LSL_0451 and LSL_0455

152. 8-methyl-3-oxo-nonanoyl-ACP:NADP+ oxidoreductase, EC 1.1.1.0
   NADPH + H+ + 8-methyl-3-oxo-nonanoyl-ACP ⇌ NADP + 8-methyl-3-hydroxy-nonanoyl-ACP  (cytosol)
   Genes: LSL_0046 and LSL_1133 and LSL_0454

153. guanylate kinase (GMP:dATP)
   H+ + dATP + GMP ⇌ GDP + dADP  (cytosol)
   Genes: LSL_0611

154. RNA transcription
   → RNA transcription  (cytosol)
   Genes: LSL_0625 and LSL_0197 and LSL_0633 and LSL_0198 and LSL_0706 and LSL_0035 and LSL_1737 and LSL_0569 and LSL_0909 and LSL_0036 and LSL_1409

155. isotetradecanoyl-lipoteichoic acid synthesis (n=24), unlinked, D-alanine substituted
   24 ATP + 24 D-Alanine + Isotetradecanoyllipoteichoic acid (n=24), linked, unsubstituted → 24 PPi + 24 AMP + 48 H+ + Isotetradecanoyllipoteichoic acid (n=24), linked, D-alanine substituted  (cytosol)
   Genes: LSL_0889

156. aminopeptidase, EC 3.4.13.18
   H2O + Ala-Leu → L-Alanine + L-Leucine  (cytosol)
   Genes: LSL_1269 or LSL_1084

157. Protein biosynthesis
   → Protein biosynthesis  (cytosol)
   Genes: LSL_1419 and LSL_0637 and LSL_0009 and LSL_1247 and LSL_1239 and LSL_1430 and LSL_0638 and LSL_1422 and LSL_0956 and LSL_0201 and LSL_1434 and LSL_1426 and LSL_1417 and LSL_0496 and LSL_0494 and LSL_1408 and LSL_1411 and LSL_1346 and LSL_0442 and LSL_1433 and LSL_1237 and LSL_0813 and LSL_1366 and LSL_0619 and LSL_0497 and LSL_0954 and LSL_1345 and LSL_1243 and LSL_1351 and LSL_1111 and LSL_1432 and LSL_1238 and LSL_0853 and LSL_1425 and LSL_1944 and LSL_1738 and LSL_1435 and LSL_0507 and LSL_1077 and LSL_1428 and LSL_0814 and LSL_0218 and LSL_0689 and LSL_0548 and LSL_0912 and LSL_0630 and LSL_1421 and LSL_1727 and LSL_1344 and LSL_0614 and LSL_0700 and LSL_1248 and LSL_1429 and LSL_0189 and LSL_1420 and LSL_0226 and LSL_1410 and LSL_0511 and LSL_1418 and LSL_1424 and LSL_1355 and LSL_0636 and LSL_1072 and LSL_0852 and LSL_1436 and LSL_1416 and LSL_1412 and LSL_1402 and LSL_1431 and LSL_0200 and LSL_0347 and LSL_0677 and LSL_1042 and LSL_0007 and LSL_1403 and LSL_1423 and LSL_1427 and LSL_0911

158. palmitoyl-lipoteichoic acid synthesis (n=24), unlinked, D-alanine substituted
   24 ATP + 24 D-Alanine + Palmitoyllipoteichoic acid (n=24), linked, unsubstituted → 24 PPi + 24 AMP + 48 H+ + Palmitoyllipoteichoic acid (n=24), linked, D-alanine substituted  (cytosol)
   Genes: LSL_0889

159. isohexadecanoyl-lipoteichoic acid synthesis (n=24), unlinked, D-alanine substituted
   24 ATP + 24 D-Alanine + Isohexadecanoyllipoteichoic acid (n=24), linked, unsubstituted → 24 PPi + 24 AMP + 48 H+ + Isohexadecanoyllipoteichoic acid (n=24), linked, D-alanine substituted  (cytosol)
   Genes: LSL_0889

160. ATP:D-fructose 6-phosphotransferase, EC 2.7.1.1, 2.7.1.4
   ATP + D-Fructose ⇌ ADP + H+ + D-fructose-6-phosphate  (cytosol)
   Genes: LSL_1461

161. D-mannose-6-phosphate aldose-ketose-isomerase, EC 5.3.1.8
   D-mannose-6-phosphate ⇌ D-fructose-6-phosphate  (cytosol)
   Genes: LSL_1613

162. D-glucose-6-phosphate aldose-ketose-isomerase, EC 5.3.1.9
   D-glucose-6-phosphate ⇌ D-fructose-6-phosphate  (cytosol)
   Genes: LSL_0464

163. 3-Oxooctodecanoyl-ACP:malonyl-[acyl-carrier-protein] C-acyltransferase (decarboxylating), EC 2.3.1.0
   hexadecanoyl-acp + Malonyl-acyl-carrierprotein- → CO2 + ACP + 3-Oxooctodecanoyl-ACP  (cytosol)
   Genes: LSL_1257 and LSL_0451 and LSL_0455

164. 3-Hydroxyoctodecanoyl-ACP:NADP+ oxidoreductase, EC 1.1.1.0
   NADPH + H+ + 3-Oxooctodecanoyl-ACP ⇌ NADP + 3-Hydroxyoctodecanoyl-ACP  (cytosol)
   Genes: LSL_0046 and LSL_1133 and LSL_0454

165. isopentadecanoyl-lipoteichoic acid synthesis (n=24), linked, N-acetylglucosamine substituted, EC 2.7.8.-
   24 UDP-N-acetylglucosamine + Isopentadecanoyllipoteichoic acid (n=24), linked, unsubstituted ⇌ 24 UDP + Isopentadecanoyllipoteichoic acid (n=24), linked, N-acetyl-D-glucosamine  (cytosol)
   Genes: LSL_1208

166. rxn04132
   H2O + 5-Hydroxyisourate → CO2 + H+ + (R)-Allantoin  (cytosol)

167. anteisopentadecanoyl-lipoteichoic acid synthesis (n=24), unlinked, D-alanine substituted
   24 ATP + 24 D-Alanine + Anteisopentadecanoyllipoteichoic acid (n=24), linked, unsubstituted → 24 PPi + 24 AMP + 47 H+ + Anteisopentadecanoyllipoteichoic acid (n=24), linked, D-alanine substituted  (cytosol)
   Genes: LSL_0889

168. 4-methyl-trans-pent-2-enoyl-ACP:NAD+ oxidoreductase (A-specific), EC 1.3.1.0
   NADH + H+ + 4-methyl-trans-pent-2-enoyl-ACP → NAD + 4-methyl-pentanoyl-ACP  (cytosol)
   Genes: LSL_0461

169. 4-methyl-pentanoyl-ACP:malonyl-[acyl-carrier-protein] C-acyltransferase (decarboxylating), EC 2.3.1.0
   Malonyl-acyl-carrierprotein- + 4-methyl-pentanoyl-ACP → CO2 + ACP + 6-methyl-3-oxo-heptanoyl-ACP  (cytosol)
   Genes: LSL_1257 and LSL_0451 and LSL_0455

170. 6-methyl-3-oxo-heptanoyl-ACP:NADP+ oxidoreductase, EC 1.1.1.0
   NADPH + H+ + 6-methyl-3-oxo-heptanoyl-ACP ⇌ NADP + 6-methyl-3-hydroxy-heptanoyl-ACP  (cytosol)
   Genes: LSL_0046 and LSL_1133 and LSL_0454

171. 12-methyl-trans-tridec-2-enoyl-ACP:NAD+ oxidoreductase (A-specific), EC 1.3.1.0
   NADH + H+ + 12-methyl-trans-tridec-2-enoyl-ACP → NAD + 12-methyl-tridecanoyl-ACP  (cytosol)
   Genes: LSL_0461

172. 12-methyl-tridecanoyl-ACP:malonyl-[acyl-carrier-protein] C-acyltransferase (decarboxylating), EC 2.3.1.0
   Malonyl-acyl-carrierprotein- + 12-methyl-tridecanoyl-ACP → CO2 + ACP + 14-methyl-3-oxo-pentadecanoyl-ACP  (cytosol)
   Genes: LSL_1257 and LSL_0451 and LSL_0455

173. 14-methyl-3-oxo-pentadecanoyl-ACP:NADP+ oxidoreductase, EC 1.1.1.0
   NADPH + H+ + 14-methyl-3-oxo-pentadecanoyl-ACP ⇌ NADP + 14-methyl-3-hydroxy-pentadecanoyl-ACP  (cytosol)
   Genes: LSL_0046 and LSL_1133 and LSL_0454

174. Glycerone phosphate phosphohydrolase (alkaline optimum), EC 3.1.3.1, 3.1.3.2
   H2O + Glycerone-phosphate → Phosphate + Glycerone  (cytosol)
   Genes: LSL_1322

175. glycerol-3-phosphate: acyl-coa acyltransferase (16:0), EC 2.3.1.15
   H+ + Glycerol-3-phosphate + Palmitoyl-CoA → CoA + 1-hexadecanoyl-sn-glycerol 3-phosphate  (cytosol)
   Genes: LSL_0623 and LSL_0870

176. palmitoyl-1-acylglycerol-3-phosphate O-acyltransferase, EC 2.3.1.51
   Palmitoyl-CoA + 1-hexadecanoyl-sn-glycerol 3-phosphate → CoA + 1,2-dihexadecanoyl-sn-glycerol 3-phosphate  (cytosol)
   Genes: LSL_0508

177. Dihydrolipoamide:NAD+ oxidoreductase, EC 1.8.1.4
   NAD + Dihydrolipoamide ⇌ NADH + H+ + Lipoamide  (cytosol)
   Genes: LSL_0156 or (pSF118-20_10 and LSL_2020 and LSL_1329)

178. isohexadecanoyl-lipoteichoic acid synthesis (n=24), linked, N-acetylglucosamine substituted, EC 2.7.8.-
   24 UDP-N-acetylglucosamine + Isohexadecanoyllipoteichoic acid (n=24), linked, unsubstituted ⇌ 24 UDP + Isohexadecanoyllipoteichoic acid (n=24), linked, N-acetyl-D-glucosamine  (cytosol)
   Genes: LSL_1208

179. 8-methyl-trans-non-2-enoyl-ACP:NAD+ oxidoreductase (A-specific), EC 1.3.1.0
   NADH + H+ + 8-methyl-trans-non-2-enoyl-ACP → NAD + 8-methyl-nonanoyl-ACP  (cytosol)
   Genes: LSL_0461

180. 8-methyl-nonanoyl-ACP:malonyl-[acyl-carrier-protein] C-acyltransferase (decarboxylating), EC 2.3.1.0
   Malonyl-acyl-carrierprotein- + 8-methyl-nonanoyl-ACP → CO2 + ACP + 10-methyl-3-oxo-undecanoyl-ACP  (cytosol)
   Genes: LSL_1257 and LSL_0451 and LSL_0455

181. 10-methyl-3-oxo-undecanoyl-ACP:NADP+ oxidoreductase, EC 1.1.1.0
   NADPH + H+ + 10-methyl-3-oxo-undecanoyl-ACP ⇌ NADP + 10-methyl-3-hydroxy-undecanoyl-ACP  (cytosol)
   Genes: LSL_0046 and LSL_1133 and LSL_0454

182. 1,4-alpha-glucan-branching enzyme
   Phosphate + Glycogen ⇌ Glucose-1-phosphate + glycogen(n-1)  (cytosol)
   Genes: LSL_1290

183. rxn04133
   H2O + 5-Hydroxyisourate → CO2 + H+ + Allantoin  (cytosol)

184. Acetamide amidohydrolase, EC 3.5.1.4
   H2O + Acetamide → NH3 + Acetate  (cytosol)
   Genes: LSL_1928

185. myristoyl-lipoteichoic acid synthesis (n=24), linked, N-acetylglucosamine substituted, EC 2.7.8.-
   24 UDP-N-acetylglucosamine + Myristoyllipoteichoic acid (n=24), linked, unsubstituted ⇌ 24 UDP + Myristoyllipoteichoic acid (n=24), linked, N-acetyl-D-glucosamine  (cytosol)
   Genes: LSL_1208

186. trans-Octodec-2-enoyl-ACP:NAD+ oxidoreductase (A-specific), EC 1.3.1.0
   NADH + H+ + trans-Octodec-2-enoyl-ACP → NAD + Octodecanoyl-ACP  (cytosol)
   Genes: LSL_0461

187. isotetradecanoyl-lipoteichoic acid synthesis (n=24), linked, N-acetylglucosamine substituted, EC 2.7.8.-
   24 UDP-N-acetylglucosamine + Isotetradecanoyllipoteichoic acid (n=24), linked, unsubstituted ⇌ 24 UDP + Isotetradecanoyllipoteichoic acid (n=24), linked, N-acetyl-D-glucosamine  (cytosol)
   Genes: LSL_1208

188. 2-octaprenyl-6-methoxyphenol hydroxylase
   O2 + 2-Octaprenyl-6-methoxyphenol → H2O + 2-Octaprenyl-6-methoxy-1,4-benzoquinone  (cytosol)

189. 4-hydroxy-benzyl-alcohol dehydrogenase
   NAD + 4-Hydroxy-benzylalcohol → NADH + H+ + p-Hydroxybenzaldehyde  (cytosol)

190. stearoyl-UDP-glucosyltransferase (monoglucosyl)
   UDP-glucose + 1,2-Diacyl-sn-glycerol dioctadecanoyl → UDP + Monoglucosyl-1,2 distearoylglycerol  (cytosol)

191. stearoyl-UDP-glucosyltransferase (diglucosyl)
   UDP-glucose + Monoglucosyl-1,2 distearoylglycerol → UDP + Diglucosyl-1,2 distearoylglycerol  (cytosol)

192. stearoyl-lipoteichoic acid synthesis (n=24), linked, unsubstituted, EC 2.7.8.12
   24 CDPglycerol + Diglucosyl-1,2 distearoylglycerol → 24 CMP + 24 H+ + Stearoyllipoteichoic acid (n=24), linked, unsubstituted  (cytosol)

193. stearoyl-lipoteichoic acid synthesis (n=24), linked, N-acetylglucosamine substituted, EC 2.7.8.-
   24 UDP-N-acetylglucosamine + Stearoyllipoteichoic acid (n=24), linked, unsubstituted ⇌ 24 UDP + Stearoyllipoteichoic acid (n=24), linked, N-acetyl-D-glucosamine  (cytosol)
   Genes: LSL_1208

194. stearoyl-lipoteichoic acid synthesis (n=24), unlinked, D-alanine substituted
   24 ATP + 24 D-Alanine + Stearoyllipoteichoic acid (n=24), linked, unsubstituted → 24 PPi + 24 AMP + 48 H+ + Stearoyllipoteichoic acid (n=24), linked, D-alanine substituted  (cytosol)
   Genes: LSL_0889

195. stearoyl-lipoteichoic acid synthesis (n=24), linked, glucose substituted, EC 2.4.1.52
   24 UDP-glucose + Stearoyllipoteichoic acid (n=24), linked, unsubstituted → 24 UDP + Stearoyllipoteichoic acid (n=24), linked, glucose substituted  (cytosol)

196. rxn12008, EC 2.5.1.-
   Isopentenyldiphosphate + all-trans-Heptaprenyl diphosphate → PPi + H+ + Farnesylfarnesylgeraniol  (cytosol)

197. isoheptadecanoyl-UDP-glucosyltransferase (monoglucosyl)
   UDP-glucose + 1,2-Diisoheptadecanoyl-sn-glycerol → UDP + Monoglucosyl-1,2 diisoheptadecanoylglycerol  (cytosol)

198. isoheptadecanoyl-UDP-glucosyltransferase (diglucosyl)
   UDP-glucose + Monoglucosyl-1,2 diisoheptadecanoylglycerol → UDP + Diglucosyl-1,2 diisoheptadecanoylglycerol  (cytosol)

199. isoheptadecanoyl-lipoteichoic acid synthesis (n=24), linked, unsubstituted, EC 2.7.8.12
   24 CDPglycerol + Diglucosyl-1,2 diisoheptadecanoylglycerol → 24 CMP + 24 H+ + Isoheptadecanoyllipoteichoic acid (n=24), linked, unsubstituted  (cytosol)

200. isoheptadecanoyl-lipoteichoic acid synthesis (n=24), linked, N-acetylglucosamine substituted, EC 2.7.8.-
   24 UDP-N-acetylglucosamine + Isoheptadecanoyllipoteichoic acid (n=24), linked, unsubstituted ⇌ 24 UDP + Isoheptadecanoyllipoteichoic acid (n=24), linked, N-acetyl-D-glucosamine  (cytosol)
   Genes: LSL_1208

201. isoheptadecanoyl-lipoteichoic acid synthesis (n=24), unlinked, D-alanine substituted
   24 ATP + 24 D-Alanine + Isoheptadecanoyllipoteichoic acid (n=24), linked, unsubstituted → 24 PPi + 24 AMP + 48 H+ + Isoheptadecanoyllipoteichoic acid (n=24), linked, D-alanine substituted  (cytosol)
   Genes: LSL_0889

202. isoheptadecanoyl-lipoteichoic acid synthesis (n=24), linked, glucose substituted, EC 2.4.1.52
   24 UDP-glucose + Isoheptadecanoyllipoteichoic acid (n=24), linked, unsubstituted → 24 UDP + Isoheptadecanoyllipoteichoic acid (n=24), linked, glucose substituted  (cytosol)

203. CDP-glycerol:poly(glycerophosphate) glycerophosphotransferase, EC 2.7.8.12
   45 CDPglycerol + N-Acetyl-beta-D-mannosaminyl-1,4-N-acetyl-D- glucosaminyldiphosphoundecaprenol → 45 CMP + 45 H+ + Prenol-45n teichoic acid  (cytosol)

204. D-alanine-poly(phosphoribitol) ligase, EC 6.1.1.13
   45 ATP + 45 D-Alanine + Prenol-45n teichoic acid → 45 PPi + 45 AMP + 90 H+ + Prenol-45n teichoic acid-alanine substituted  (cytosol)
   Genes: LSL_0891 and LSL_0890 and LSL_0889 and LSL_0892

205. Poly(glycerol-phosphate) alpha-glucosyltransferase, EC 2.4.1.52
   45 UDP-glucose + Prenol-45n teichoic acid → 45 UDP + Prenol-45n teichoic acid-glucose substituted  (cytosol)

206. AKO
   CO2 + Succinate + FADH2 → H2O + FAD + 2-Oxoglutarate + H+  (cytosol)

207. anteisoheptadecanoyl-UDP-glucosyltransferase (monoglucosyl)
   UDP-glucose + 1,2-Dianteisoheptadecanoyl-sn-glycerol → UDP + Monoglucosyl-1,2 dianteisoheptadecanoylglycerol  (cytosol)

208. anteisoheptadecanoyl-UDP-glucosyltransferase (diglucosyl)
   UDP-glucose + Monoglucosyl-1,2 dianteisoheptadecanoylglycerol → UDP + Diglucosyl-1,2 dianteisoheptadecanoylglycerol  (cytosol)

209. anteisoheptadecanoyl-lipoteichoic acid synthesis (n=24), linked, unsubstituted, EC 2.7.8.12
   24 CDPglycerol + Diglucosyl-1,2 dianteisoheptadecanoylglycerol → 24 CMP + 24 H+ + Anteisoheptadecanoyllipoteichoic acid (n=24), linked, unsubstituted  (cytosol)

210. anteisoheptadecanoyl-lipoteichoic acid synthesis (n=24), linked, N-acetylglucosamine substituted, EC 2.7.8.-
   24 UDP-N-acetylglucosamine + Anteisoheptadecanoyllipoteichoic acid (n=24), linked, unsubstituted ⇌ 24 UDP + Anteisoheptadecanoyllipoteichoic acid (n=24), linked, N-acetyl-D-glucosamine  (cytosol)
   Genes: LSL_1208

211. anteisoheptadecanoyl-lipoteichoic acid synthesis (n=24), unlinked, D-alanine substituted
   24 ATP + 24 D-Alanine + Anteisoheptadecanoyllipoteichoic acid (n=24), linked, unsubstituted → 24 PPi + 24 AMP + 48 H+ + Anteisoheptadecanoyllipoteichoic acid (n=24), linked, D-alanine substituted  (cytosol)
   Genes: LSL_0889

212. anteisoheptadecanoyl-lipoteichoic acid synthesis (n=24), linked, glucose substituted, EC 2.4.1.52
   24 UDP-glucose + Anteisoheptadecanoyllipoteichoic acid (n=24), linked, unsubstituted → 24 UDP + Anteisoheptadecanoyllipoteichoic acid (n=24), linked, glucose substituted  (cytosol)

213. 2-octaprenylphenol hydroxylase
   O2 + 2 2-Octaprenylphenol → 2 2-Octaprenyl-6-hydroxyphenol  (cytosol)

214. alpha-D-Glucose-1-phosphate:alpha-D-glucose-1-phosphate 4-alpha-D-glucosyltransferase (dephosphorylating), EC 2.4.1.139
   2 Phosphate + Maltose → H2O + 2 Glucose-1-phosphate  (cytosol)

215. TECA4S
   H2O + 30 UDP-glucose + 30 UDP-N-acetyl-D-galactosamine → 30 UDP + 30 H+ + 30 UMP + tcam  (cytosol)

216. Adenosine 3',5'-bisphosphate 3'-phosphohydrolase, EC 3.1.3.7
   H2O + Adenosine 3-5-bisphosphate → Phosphate + AMP  (cytosol)

217. peptide-methionine:thioredoxin-disulfide S-oxidoreductase, EC 1.8.4.12
   H2O + trdox + Peptide-L-methionine ⇌ trdrd + Peptide-L-methionine (R)-S-oxide  (cytosol)
   Genes: LSL_0029

218. hydrogen peroxide reductase (thioredoxin), EC 1.11.1.-
   H2O2 + trdrd → 2 H2O + trdox  (cytosol)
   Genes: LSL_1104 and LSL_1475

219. Spermidine synthase
   S-Adenosyl-L-methionine + Putrescine → CO2 + 5-Methylthioadenosine + Spermidine  (cytosol)

220. S-Adenosyl-L-methionine hydrolase, EC 3.3.1.2
   H+ + 5-Methylthioadenosine + L-Homoserine → H2O + S-Adenosyl-L-methionine  (cytosol)